model (LewisLabUCSD/iCHO3K): N-GLYCAN DEGRADATION
Organism: an organism or community that the file does not name
12 reactions and 14 genes.

1. alpha-fucosidase, extracellular (FUCASEe)
   H2O + PA6 → L-fucose + de-Fuc form of PA6  (extracellular space)
   Genes: 100756134

2. alpha-fucosidase, lysosomal (FUCASEly)
   H2O + PA6 → L-fucose + de-Fuc form of PA6  (lysosome)
   Genes: 100752441

3. glycosylasparaginase, lysosomal (GASNASEly)
   H2O + de-Fuc form of PA6 → protein-linked asparagine residue (N-glycosylation site) + de-Fuc form of PA6 (w/o peptide linkage)  (lysosome)
   Genes: 100754017

4. endo-beta-N-acetylglucosaminidase, lysosomal (ENGASEly)
   H2O + de-Fuc form of PA6 (w/o peptide linkage) → N-acetyl-D-glucosamine + de-Fuc, reducing GlcNAc removed form of PA6 (w/o peptide linkage)  (lysosome)

5. sialidase, lysosomal (SIAASEly)
   2 H2O + de-Fuc, reducing GlcNAc removed form of PA6 (w/o peptide linkage) → 2 N-acetylneuraminate + de-Fuc, reducing GlcNAc removed, de-Sia form of PA6 (w/o peptide linkage)  (lysosome)
   Genes: 100753973 and 100767446 and 100689373 and 100772055

6. beta-galactosidase, lysosomal (GALASE1ly)
   2 H2O + de-Fuc, reducing GlcNAc removed, de-Sia form of PA6 (w/o peptide linkage) → 2 D-Galactose + de-Fuc, reducing GlcNAc removed, de-Sia, de-Gal form of PA6 (w/o peptide linkage)  (lysosome)
   Genes: (100753973 and 100767446 and 100689373 and 100772055) or (100767446 and 100772055)

7. beta-N-acetylhexosaminidase, lysosomal (AHEXASEly)
   2 H2O + de-Fuc, reducing GlcNAc removed, de-Sia, de-Gal form of PA6 (w/o peptide linkage) → 2 N-acetyl-D-glucosamine + (alpha-D-mannosyl)2-beta-D-mannosyl-N-acetylglucosamine  (lysosome)
   Genes: ((100756663 or 100756951 or 100766960)) or (100750552) or (100750552 and (100756663 or 100756951 or 100766960))

8. alpha-mannosidase, lysosomal (A_MANASEly)
   2 H2O + (alpha-D-mannosyl)2-beta-D-mannosyl-N-acetylglucosamine → beta-1,4-mannose-N-acetylglucosamine + 2 D-Mannose  (lysosome)
   Genes: 100766505

9. beta-mannosidase, lysosomal (B_MANNASEly)
   H2O + beta-1,4-mannose-N-acetylglucosamine → N-acetyl-D-glucosamine + D-Mannose  (lysosome)
   Genes: (103158768) or (103159932)

10. glycosylasparaginase, lysosomal (GASNASE2ly)
   H2O + N-Acetyl-beta-D-glucosaminyl-1,2-alpha-D-mannosyl-1,3-(N-acetyl-beta-D-glucosaminyl-1,2-alpha-D-mannosyl-1,6)-(N-acetyl-beta-D-glucosaminyl-1,4)-beta-D-mannosyl-1,4-N-acetyl-beta-D-glucosaminyl-R → n2m2nmasn (w/o peptide linkage) + protein-linked asparagine residue (N-glycosylation site)  (lysosome)
   Genes: 100754017

11. endo-beta-N-acetylglucosaminidase, lysosomal (ENGASE2ly)
   H2O + n2m2nmasn (w/o peptide linkage) → N-acetyl-D-glucosamine + reducing GlcNAc removed form of n2m2nmasn (w/o peptide)  (lysosome)

12. beta-N-acetylhexosaminidase, lysosomal (AHEXASE2ly)
   3 H2O + reducing GlcNAc removed form of n2m2nmasn (w/o peptide) → 3 N-acetyl-D-glucosamine + (alpha-D-mannosyl)2-beta-D-mannosyl-N-acetylglucosamine  (lysosome)
   Genes: ((100756663 or 100756951 or 100766960)) or (100750552) or (100750552 and (100756663 or 100756951 or 100766960))